CMP-legionaminate biosynthesis I in an organism or community that the file does not name
Subsystem of GCA_900200035.1 (dienerlab/2026_strain_course), a genome-scale metabolic model of an organism or community that the file does not name. It holds 3 reactions and 2 genes.

- L-Glutamine + D-fructose-6-phosphate <=> L-Glutamate + D-Glucosamine phosphate in the cytosol. L-glutamine:D-fructose-6-phosphate isomerase (deaminating) (EC 2.6.1.16), encoded by FZTC01000003_1_71.
- L-Glutamine + 6-O-phosphonato-beta-D-fructofuranose <=> L-Glutamate + D-Glucosamine phosphate in the cytosol. L-glutamine:D-fructose-6-phosphate isomerase (deaminating) (EC 2.6.1.16), encoded by FZTC01000003_1_71.
- D-Glucosamine1-phosphate <=> D-Glucosamine phosphate in the cytosol. D-Glucosamine 1-phosphate 1,6-phosphomutase (EC 5.4.2.10), encoded by FZTC01000045_1_61.

Genes: FZTC01000003_1_71, FZTC01000045_1_61